Pyrimidine metabolism in Clostridioides difficile 630
Subsystem of Unconfirmed_Organism:_Clostridioides_difficile_630_SEED_model (opencobra/COBRA.papers), a genome-scale metabolic model of Clostridioides difficile 630. It holds 45 reactions and 70 genes.
The model file names no subsystems; reactions are grouped by the subsystem or pathway that their identifiers have in BiGG, VMH, KEGG or MetaCyc, so a group may be only a fragment of its pathway.

reaction | equation | compartment | EC | gene rule | PMID
ATP:CMP phosphotransferase | ATP + CMP + H+ ⇌ ADP + CDP | cytosol_0 | 2.7.4.14, 2.7.4.25 | CDIF630_RS10115 or CDIF630_RS11395 or cmk [WP_003439454.1] | -
2'-Deoxycytidine diphosphate:oxidized-thioredoxin 2'-oxidoreductase | CDP + trdrd → H2O + dCDP + trdox | cytosol_0 | 1.17.4.1 | CDIF630_RS16435 and unknown gene and CDIF630_RS16440 | -
ATP dCMP phosphotransferase | ATP + H+ + dCMP ⇌ ADP + dCDP | cytosol_0 | 2.7.4.14, 2.7.4.25 | cmk [WP_003439454.1] or CDIF630_RS11395 or CDIF630_RS10115 | -
NADPH oxidized thioredoxin oxidoreductase | NADPH + H+ + trdox ⇌ NADP + trdrd | cytosol_0 | 1.6.4.5, 1.8.1.9 | CDIF630_RS13055 or CDIF630_RS09440 or CDIF630_RS11815 | -
2 Deoxyuridine 5 triphosphate oxydized thioredoxin 2 oxidoreductase | CTP + trdrd → H2O + dCTP + trdox | cytosol_0 | 1.17.4.2 | CDIF630_RS00990 | -
dCTP aminohydrolase (dUMP-forming) | 2 H2O + dCTP ⇌ PPi + NH3 + H+ + dUMP | cytosol_0 | 3.5.4.30 | KNZ77_RS11985 [WP_009890647.1] or CDIF630_RS13495 | -
5 10 methylenetetrahydrofolate NADPH dUMP C methyltransferase | 5-10-Methylenetetrahydrofolate + dUMP + FADH2 ⇌ FAD + H+ + Tetrahydrofolate + dTMP | cytosol_0 | 2.1.1.148 | thyX [WP_003421197.1] | -
Thymidylate 5'-phosphohydrolase | H2O + dTMP → Phosphate + Thymidine | cytosol_0 | 3.1.3.35, 3.1.3.5 | CDIF630_RS14010 | -
ATP:dTMP phosphotransferase | ATP + H+ + dTMP ⇌ ADP + dTDP | cytosol_0 | 2.7.4.12, 2.7.4.13, 2.7.4.9 | CDIF630_RS19400 or KNZ77_RS17860 [WP_009892113.1] | -
ATP dUMP phosphotransferase | ATP + H+ + dUMP ⇌ ADP + dUDP | cytosol_0 | 2.7.4.4, 2.7.4.9 | WP_003431170.1 or CDIF630_RS14280 | -
2 Deoxyuridine 5 monophosphate phosphohydrolase | H2O + dUMP → Phosphate + Deoxyuridine | cytosol_0 | 3.1.3.5 | CDIF630_RS14010 | -
deoxyuridine:orthophosphate 2-deoxy-D-ribosyltransferase | Phosphate + Deoxyuridine ⇌ Uracil + deoxyribose-1-phosphate | cytosol_0 | 2.4.2.1, 2.4.2.23, 2.4.2.3 | CDIF630_RS06935 or (WP_003438162.1 or CDIF630_RS06940) or WP_011861146.1 | -
uracil hydro lyase adding D ribose 5 phosphatepseudouridine 5 phosphate forming | Uracil + ribose-5-phosphate → H2O + Pseudouridine 5'-phosphate | cytosol_0 | 3.2.-.-, 4.2.1.70 | ((truB [WP_003428232.1] or CDIF630_RS07440) and (CDIF630_RS09945 or CDIF630_RS00835)) or unknown genes and CDIF630_RS11460 and unknown gene and CDIF630_RS14320 and CDIF630_RS02650) | -
UMP diphosphate phospho alpha D ribosyltransferase | Uracil + PRPP → PPi + H+ + UMP | cytosol_0 | 2.4.2.9 | CDIF630_RS14315 and (upp [WP_003437840.1] or CDIF630_RS19040 or CDIF630_RS14315) | -
Uridine 5'-monophosphate phosphohydrolase | H2O + UMP → Phosphate + Uridine | cytosol_0 | 3.1.3.5 | CDIF630_RS14010 | -
Uridine phosphate alpha D ribosyltransferase | Phosphate + Uridine ⇌ Uracil + Ribose 1-phosphate | cytosol_0 | 2.4.2.2, 2.4.2.3 | CDIF630_RS06940 or WP_003438162.1 | -
Cytidine:orthophosphate alpha-D-ribosyltransferase | Phosphate + Cytidine ⇌ Cytosine + Ribose 1-phosphate | cytosol_0 | 2.4.2.2 | WP_003438162.1 or CDIF630_RS06940 | -
GTP:uridine 5'-phosphotransferase | GTP + Uridine ⇌ GDP + H+ + UMP | cytosol_0 | 2.7.1.48 | KNZ77_RS03080 [WP_003436982.1] or CDIF630_RS03370 | -
ATP UMP phosphotransferase | ATP + H+ + UMP ⇌ ADP + UDP | cytosol_0 | 2.7.4.14, 2.7.4.22, 2.7.4.4 | (CDIF630_RS00770 or WP_011860634.1) or (CDIF630_RS14280 or WP_003431170.1) | -
ATP:uridine 5'-phosphotransferase | ATP + Uridine ⇌ ADP + H+ + UMP | cytosol_0 | 2.7.1.48 | KNZ77_RS03080 [WP_003436982.1] or CDIF630_RS03370 | -
ITP:uridine 5'-phosphotransferase | ITP + Uridine ⇌ H+ + IDP + UMP | cytosol_0 | 2.7.1.48 | KNZ77_RS03080 [WP_003436982.1] or CDIF630_RS03370 | -
ITP:cytidine 5'-phosphotransferase | ITP + Cytidine ⇌ CMP + H+ + IDP | cytosol_0 | 2.7.1.48 | CDIF630_RS11395 or cmk [WP_003439454.1] or CDIF630_RS10115 | -
2 Deoxyuridine 5 triphosphate oxydized thioredoxin 2 oxidoreductase | UTP + trdrd → H2O + dUTP + trdox | cytosol_0 | 1.17.4.2 | CDIF630_RS00990 | -
dUTP nucleotidohydrolase | H2O + dUTP → PPi + 2 H+ + dUMP | cytosol_0 | 3.6.1.19, 3.6.1.23 | (dut [WP_004454700.1] or CDIF630_RS13310) or (CDIF630_RS16395 or CDIF630_RS07535 or WP_011861775.1 or WP_009905410.1) | -
2 Deoxyuridine 5 diphosphate oxidized thioredoxin 2 oxidoreductase | UDP + trdrd → H2O + dUDP + trdox | cytosol_0 | 1.17.4.1 | unknown gene and CDIF630_RS16435 and CDIF630_RS16440 | -
2'-Deoxycytidine 5'-monophosphate phosphohydrolase | H2O + dCMP → Phosphate + Deoxycytidine | cytosol_0 | 3.1.3.-, 3.1.3.5 | CDIF630_RS14010 | -
Deoxycytidine aminohydrolase | H2O + H+ + Deoxycytidine → NH3 + Deoxyuridine | cytosol_0 | 3.5.4.14, 3.5.4.5 | (CDIF630_RS13495 or KNZ77_RS11985 [WP_009890647.1]) or CDIF630_RS04270 | -
dCMP aminohydrolase | H2O + H+ + dCMP → NH3 + dUMP | cytosol_0 | 3.5.4.12 | KNZ77_RS17500 [WP_003421374.1] or CDIF630_RS10570 or CDIF630_RS19025 or WP_009889849.1 | -
Orotidine 5 phosphate diphosphate phospho alpha D ribosyl transferase | PRPP + Orotate → PPi + H+ + Orotidylic acid | cytosol_0 | 2.4.2.10 | (pyrE [WP_003420885.1] or CDIF630_RS01505) or (CDIF630_RS01670 or purF [WP_003425288.1]) | -
orotidine 5 phosphate carboxy lyase UMP forming | H+ + Orotidylic acid → CO2 + UMP | cytosol_0 | 4.1.1.23 | CDIF630_RS19640 or pyrF [WP_003435818.1] | -
(S)-Dihydroorotate amidohydrolase | H2O + S-Dihydroorotate ⇌ H+ + N-Carbamoyl-L-aspartate | cytosol_0 | 3.5.2.3 | CDIF630_RS08560 or WP_011861243.1 | -
2',3'-Cyclic CMP 3'-nucleotidohydrolase | H2O + 2',3'-Cyclic CMP → H+ + 3'-CMP | cytosol_0 | 3.1.4.16 | CDIF630_RS04105 or CDIF630_RS01565 or CDIF630_RS04100 | -
Cytidine-5'-monophosphate phosphohydrolase | H2O + CMP → Phosphate + Cytidine | cytosol_0 | 3.1.3.5, 3.1.3.91 | CDIF630_RS14010 | -
GTP:cytidine 5'-phosphotransferase | GTP + Cytidine ⇌ GDP + CMP + H+ | cytosol_0 | 2.7.1.-, 2.7.1.48 | KNZ77_RS03080 [WP_003436982.1] or CDIF630_RS03370 | -
ATP:cytidine 5'-phosphotransferase | ATP + Cytidine ⇌ ADP + CMP + H+ | cytosol_0 | 2.7.1.-, 2.7.1.213, 2.7.1.48 | KNZ77_RS03080 [WP_003436982.1] or CDIF630_RS03370 | -
UTP:cytidine 5'-phosphotransferase | UTP + Cytidine ⇌ UDP + CMP + H+ | cytosol_0 | 2.7.1.48 | CDIF630_RS03370 or KNZ77_RS03080 [WP_003436982.1] | -
Cytidine aminohydrolase | H2O + H+ + Cytidine → NH3 + Uridine | cytosol_0 | 3.5.4.5 | (CDIF630_RS13495 or KNZ77_RS11985 [WP_009890647.1]) or CDIF630_RS04270 | -
2',3'-Cyclic UMP 3'-nucleotidohydrolase | H2O + 2',3'-Cyclic UMP → H+ + 3'-UMP | cytosol_0 | 3.1.4.16 | CDIF630_RS04105 or CDIF630_RS01565 or CDIF630_RS04100 | -
P1 P4 bis5 uridyl tetraphosphate uridylohydrolase | H2O + UppppU → UTP + H+ + UMP | cytosol_0 | 3.6.1.17 | CDIF630_RS13545 | -
UTP L glutamine amido ligase ADP forming | H2O + ATP + L-Glutamine + UTP → ADP + Phosphate + L-Glutamate + CTP + 2 H+ | cytosol_0 | 6.3.4.2 | KNZ77_RS08815 [WP_003439524.1] or CDIF630_RS09950 | -
UTP:ammonia ligase(ADP-forming) | ATP + NH3 + UTP ⇌ ADP + Phosphate + CTP + 2 H+ | cytosol_0 | 6.3.4.2 | CDIF630_RS09950 or KNZ77_RS08815 [WP_003439524.1] | -
hydrogen carbonate L glutamine amido ligase ADP forming carbamate phosphorylating | H2O + 2 ATP + L-Glutamine + H2CO3 → 2 ADP + Phosphate + L-Glutamate + 2 H+ + Carbamoylphosphate | cytosol_0 | 6.3.5.5 | (CDIF630_RS19635 or CDIF630_RS19625) and (CDIF630_RS19630 or CDIF630_RS19620) | -
Carbamoyl-phosphate:L-aspartate carbamoyltransferase | L-Aspartate + Carbamoylphosphate → Phosphate + H+ + N-Carbamoyl-L-aspartate | cytosol_0 | 2.1.3.2 | CDIF630_RS01490 or pyrB [WP_003434504.1] | -
5,6-Dihydrouracil amidohydrolase | H2O + Hydrouracil → H+ + 3-Ureidopropanoate | cytosol_0 | 3.5.2.2 | CDIF630_RS11630 or hydA [WP_009891590.1] or WP_011861449.1 or CDIF630_RS17400 | -
5,6-Dihydrothymine amidohydrolase | H2O + Dihydrothymine → H+ + 3-Ureidoisobutyrate | cytosol_0 | 3.5.2.2 | hydA [WP_009891590.1] or CDIF630_RS11630 or CDIF630_RS17400 or WP_011861449.1 | -